Biosynthesis of secondary metabolites - Thermoanaerobacterium thermosaccharolyticum DSM 571 (part 1 of 2)
KEGG pathway ttm01110
Organism: Thermoanaerobacterium thermosaccharolyticum DSM 571 (Prokaryotes > Bacteria > Clostridia > Thermoanaerobacterium)
Derived from the reference map by orthology, which does not show that the pathway is active here.
Class: Pathway map

## Valine/isoleucine biosynthesis, pyruvate => valine / 2-oxobutanoate => isoleucine (module M00019, complete in this genome)
1) Pyruvate <=> (S)-2-Acetolactate. (S)-2-Acetolactate + CO2 <=> 2 Pyruvate (R00226, EC 2.2.1.6). Catalysed by acetolactate synthase I/II/III large subunit: Tthe_0019; acetolactate synthase I/III small subunit: Tthe_0012.
2) (S)-2-Acetolactate <=> 3-Hydroxy-3-methyl-2-oxobutanoic acid (R05071, EC 1.1.1.86). Catalysed by ketol-acid reductoisomerase: Tthe_0013.
3) 3-Hydroxy-3-methyl-2-oxobutanoic acid <=> (R)-2,3-Dihydroxy-3-methylbutanoate. (R)-2,3-Dihydroxy-3-methylbutanoate + NADP+ <=> 3-Hydroxy-3-methyl-2-oxobutanoic acid + NADPH + H+ (R04440, EC 1.1.1.86). Catalysed by ketol-acid reductoisomerase: Tthe_0013.
Alternative to steps 2-3: (S)-2-Acetolactate => (R)-2,3-Dihydroxy-3-methylbutanoate. (R)-2,3-Dihydroxy-3-methylbutanoate + NADP+ <=> (S)-2-Acetolactate + NADPH + H+ (R04439, EC 1.1.1.86). Catalysed by ketol-acid reductoisomerase: Tthe_0013.
4) (R)-2,3-Dihydroxy-3-methylbutanoate <=> 3-Methyl-2-oxobutanoic acid. (R)-2,3-Dihydroxy-3-methylbutanoate <=> 3-Methyl-2-oxobutanoic acid + H2O (R04441, EC 4.2.1.9). Catalysed by dihydroxy-acid dehydratase: Tthe_0018.
5) 3-Methyl-2-oxobutanoic acid <=> L-Valine. L-Valine + 2-Oxoglutarate <=> 3-Methyl-2-oxobutanoic acid + L-Glutamate (R01214, EC 2.6.1.42). Catalysed by branched-chain amino acid aminotransferase: Tthe_1160.
6) New starting compound: 2-Oxobutanoate <=> (S)-2-Aceto-2-hydroxybutanoate. Pyruvate + 2-Oxobutanoate <=> (S)-2-Aceto-2-hydroxybutanoate + CO2 (R08648, EC 2.2.1.6). Catalysed by acetolactate synthase I/II/III large subunit: Tthe_0019; acetolactate synthase I/III small subunit: Tthe_0012.
7) (S)-2-Aceto-2-hydroxybutanoate <=> (R)-3-Hydroxy-3-methyl-2-oxopentanoate (R05069, EC 1.1.1.86). Catalysed by ketol-acid reductoisomerase: Tthe_0013.
8) (R)-3-Hydroxy-3-methyl-2-oxopentanoate <=> (R)-2,3-Dihydroxy-3-methylpentanoate. (R)-2,3-Dihydroxy-3-methylpentanoate + NADP+ <=> (R)-3-Hydroxy-3-methyl-2-oxopentanoate + NADPH + H+ (R05068, EC 1.1.1.86). Catalysed by ketol-acid reductoisomerase: Tthe_0013.
9) (R)-2,3-Dihydroxy-3-methylpentanoate <=> (S)-3-Methyl-2-oxopentanoic acid. (R)-2,3-Dihydroxy-3-methylpentanoate <=> (S)-3-Methyl-2-oxopentanoic acid + H2O (R05070, EC 4.2.1.9). Catalysed by dihydroxy-acid dehydratase: Tthe_0018.
10) (S)-3-Methyl-2-oxopentanoic acid <=> L-Isoleucine. L-Isoleucine + 2-Oxoglutarate <=> (S)-3-Methyl-2-oxopentanoic acid + L-Glutamate (R02199, EC 2.6.1.42). Catalysed by branched-chain amino acid aminotransferase: Tthe_1160.

## Histidine biosynthesis, PRPP => histidine (module M00026, complete in this genome)
1) 5-Phospho-alpha-D-ribose 1-diphosphate <=> 1-(5-Phospho-D-ribosyl)-ATP. 1-(5-Phospho-D-ribosyl)-ATP + Diphosphate <=> ATP + 5-Phospho-alpha-D-ribose 1-diphosphate (R01071, EC 2.4.2.17). Catalysed by ATP phosphoribosyltransferase: Tthe_0559; ATP phosphoribosyltransferase regulatory subunit: Tthe_0558.
2) 1-(5-Phospho-D-ribosyl)-ATP <=> Phosphoribosyl-AMP. 1-(5-Phospho-D-ribosyl)-ATP + H2O <=> Phosphoribosyl-AMP + Diphosphate (R04035, EC 3.6.1.31). Catalysed by phosphoribosyl-AMP cyclohydrolase / phosphoribosyl-ATP pyrophosphohydrolase: Tthe_0566.
3) Phosphoribosyl-AMP <=> 5-(5-Phospho-D-ribosylaminoformimino)-1-(5-phosphoribosyl)-imidazole-4-carboxamide. Phosphoribosyl-AMP + H2O <=> 5-(5-Phospho-D-ribosylaminoformimino)-1-(5-phosphoribosyl)-imidazole-4-carboxamide (R04037, EC 3.5.4.19). Catalysed by phosphoribosyl-AMP cyclohydrolase / phosphoribosyl-ATP pyrophosphohydrolase: Tthe_0566.
4) 5-(5-Phospho-D-ribosylaminoformimino)-1-(5-phosphoribosyl)-imidazole-4-carboxamide <=> N-(5'-Phospho-D-1'-ribulosylformimino)-5-amino-1-(5''-phospho-D-ribosyl)-4-imidazolecarboxamide (R04640, EC 5.3.1.16). Catalysed by phosphoribosylformimino-5-aminoimidazole carboxamide ribotide isomerase: Tthe_0564.
5) N-(5'-Phospho-D-1'-ribulosylformimino)-5-amino-1-(5''-phospho-D-ribosyl)-4-imidazolecarboxamide <=> D-erythro-1-(Imidazol-4-yl)glycerol 3-phosphate. N-(5'-Phospho-D-1'-ribulosylformimino)-5-amino-1-(5''-phospho-D-ribosyl)-4-imidazolecarboxamide + L-Glutamine <=> D-erythro-1-(Imidazol-4-yl)glycerol 3-phosphate + 1-(5'-Phosphoribosyl)-5-amino-4-imidazolecarboxamide + L-Glutamate (R04558, EC 4.3.2.10). Catalysed by imidazole glycerol-phosphate synthase subunit HisF: Tthe_0565; imidazole glycerol-phosphate synthase subunit HisH: Tthe_0563.
6) D-erythro-1-(Imidazol-4-yl)glycerol 3-phosphate <=> 3-(Imidazol-4-yl)-2-oxopropyl phosphate. D-erythro-1-(Imidazol-4-yl)glycerol 3-phosphate <=> 3-(Imidazol-4-yl)-2-oxopropyl phosphate + H2O (R03457, EC 4.2.1.19). Catalysed by imidazoleglycerol-phosphate dehydratase: Tthe_0562.
7) 3-(Imidazol-4-yl)-2-oxopropyl phosphate <=> L-Histidinol phosphate. L-Histidinol phosphate + 2-Oxoglutarate <=> 3-(Imidazol-4-yl)-2-oxopropyl phosphate + L-Glutamate (R03243, EC 2.6.1.9). Catalysed by histidinol-phosphate aminotransferase: Tthe_0561.
8) L-Histidinol phosphate <=> L-Histidinol. L-Histidinol phosphate + H2O <=> L-Histidinol + Orthophosphate (R03013, EC 3.1.3.15). Catalysed by histidinol-phosphatase (PHP family): Tthe_2588.
9) L-Histidinol <=> L-Histidinal. L-Histidinol + NAD+ <=> L-Histidinal + NADH + H+ (R03012, EC 1.1.1.23). Catalysed by histidinol dehydrogenase: Tthe_0560.
10) L-Histidinal <=> L-Histidine. L-Histidinal + H2O + NAD+ <=> L-Histidine + NADH + H+ (R01163, EC 1.1.1.23). Catalysed by histidinol dehydrogenase: Tthe_0560.

## Shikimate pathway, phosphoenolpyruvate + erythrose-4P => chorismate (module M00022, complete in this genome)
1) Phosphoenolpyruvate + D-Erythrose 4-phosphate <=> 2-Dehydro-3-deoxy-D-arabino-heptonate 7-phosphate. Phosphoenolpyruvate + D-Erythrose 4-phosphate + H2O <=> 2-Dehydro-3-deoxy-D-arabino-heptonate 7-phosphate + Orthophosphate (R01826, EC 2.5.1.54). Catalysed by 3-deoxy-7-phosphoheptulonate synthase: Tthe_1631, Tthe_2435.
2) 2-Dehydro-3-deoxy-D-arabino-heptonate 7-phosphate <=> 3-Dehydroquinate. 2-Dehydro-3-deoxy-D-arabino-heptonate 7-phosphate <=> 3-Dehydroquinate + Orthophosphate (R03083, EC 4.2.3.4). Catalysed by 3-dehydroquinate synthase: Tthe_1634.
3) 3-Dehydroquinate <=> 3-Dehydroshikimate. 3-Dehydroquinate <=> 3-Dehydroshikimate + H2O (R03084, EC 4.2.1.10). Catalysed by 3-dehydroquinate dehydratase II: Tthe_1293.
4) 3-Dehydroshikimate <=> Shikimate. Shikimate + NADP+ <=> 3-Dehydroshikimate + NADPH + H+ (R02413, EC 1.1.1.25). Catalysed by shikimate dehydrogenase: Tthe_1276.
5) Shikimate <=> Shikimate 3-phosphate. ATP + Shikimate <=> ADP + Shikimate 3-phosphate (R02412, EC 2.7.1.71). Catalysed by shikimate kinase: Tthe_1290.
6) Shikimate 3-phosphate <=> 5-O-(1-Carboxyvinyl)-3-phosphoshikimate. Phosphoenolpyruvate + Shikimate 3-phosphate <=> Orthophosphate + 5-O-(1-Carboxyvinyl)-3-phosphoshikimate (R03460, EC 2.5.1.19). Catalysed by 3-phosphoshikimate 1-carboxyvinyltransferase: Tthe_1629.
7) 5-O-(1-Carboxyvinyl)-3-phosphoshikimate <=> Chorismate. 5-O-(1-Carboxyvinyl)-3-phosphoshikimate <=> Chorismate + Orthophosphate (R01714, EC 4.2.3.5). Catalysed by chorismate synthase: Tthe_1806.

## Tryptophan biosynthesis, chorismate => tryptophan (module M00023, complete in this genome)
1) Chorismate <=> Anthranilate. Chorismate + Ammonia <=> Anthranilate + Pyruvate + H2O (R00985, EC 4.1.3.27). Catalysed by anthranilate synthase component I: Tthe_1225; anthranilate synthase component II: Tthe_1226. Alternatively: Chorismate + L-Glutamine <=> Anthranilate + Pyruvate + L-Glutamate (R00986, EC 4.1.3.27). Catalysed by anthranilate synthase component I: Tthe_1225; anthranilate synthase component II: Tthe_1226.
2) Anthranilate <=> N-(5-Phospho-D-ribosyl)anthranilate. N-(5-Phospho-D-ribosyl)anthranilate + Diphosphate <=> Anthranilate + 5-Phospho-alpha-D-ribose 1-diphosphate (R01073, EC 2.4.2.18). Catalysed by anthranilate phosphoribosyltransferase: Tthe_1227.
3) N-(5-Phospho-D-ribosyl)anthranilate <=> 1-(2-Carboxyphenylamino)-1-deoxy-D-ribulose 5-phosphate (R03509, EC 5.3.1.24). Catalysed by phosphoribosylanthranilate isomerase: Tthe_1229.
4) 1-(2-Carboxyphenylamino)-1-deoxy-D-ribulose 5-phosphate <=> Indoleglycerol phosphate. 1-(2-Carboxyphenylamino)-1-deoxy-D-ribulose 5-phosphate <=> Indoleglycerol phosphate + CO2 + H2O (R03508, EC 4.1.1.48). Catalysed by indole-3-glycerol phosphate synthase: Tthe_1228.
5) Indoleglycerol phosphate <=> L-Tryptophan. L-Serine + Indoleglycerol phosphate <=> L-Tryptophan + D-Glyceraldehyde 3-phosphate + H2O (R02722, EC 4.2.1.20). Catalysed by tryptophan synthase alpha chain: Tthe_1231; tryptophan synthase beta chain: Tthe_1230.

## Threonine biosynthesis, aspartate => homoserine => threonine (module M00018, complete in this genome)
1) L-Aspartate <=> 4-Phospho-L-aspartate. ATP + L-Aspartate <=> ADP + 4-Phospho-L-aspartate (R00480, EC 2.7.2.4). Catalysed by aspartate kinase: Tthe_1398.
2) 4-Phospho-L-aspartate <=> L-Aspartate 4-semialdehyde. L-Aspartate 4-semialdehyde + Orthophosphate + NADP+ <=> 4-Phospho-L-aspartate + NADPH + H+ (R02291, EC 1.2.1.11). Catalysed by aspartate-semialdehyde dehydrogenase: Tthe_1061.
3) L-Aspartate 4-semialdehyde <=> L-Homoserine. L-Homoserine + NAD+ <=> L-Aspartate 4-semialdehyde + NADH + H+ (R01773, EC 1.1.1.3). Catalysed by homoserine dehydrogenase: Tthe_2599. Alternatively: L-Homoserine + NADP+ <=> L-Aspartate 4-semialdehyde + NADPH + H+ (R01775, EC 1.1.1.3). Catalysed by homoserine dehydrogenase: Tthe_2599.
4) L-Homoserine <=> O-Phospho-L-homoserine. ATP + L-Homoserine <=> ADP + O-Phospho-L-homoserine (R01771, EC 2.7.1.39). Catalysed by homoserine kinase: Tthe_2597.
5) O-Phospho-L-homoserine <=> L-Threonine. O-Phospho-L-homoserine + H2O <=> L-Threonine + Orthophosphate (R01466, EC 4.2.3.1). Catalysed by threonine synthase: Tthe_2598.

## Leucine biosynthesis, 2-oxoisovalerate => 2-oxoisocaproate (module M00432, complete in this genome)
1) 3-Methyl-2-oxobutanoic acid + Acetyl-CoA <=> alpha-Isopropylmalate. alpha-Isopropylmalate + CoA <=> Acetyl-CoA + 3-Methyl-2-oxobutanoic acid + H2O (R01213, EC 2.3.3.13). Catalysed by 2-isopropylmalate synthase: Tthe_0014, Tthe_2053.
2) alpha-Isopropylmalate <=> (2R,3S)-3-Isopropylmalate. alpha-Isopropylmalate <=> 2-Isopropylmaleate + H2O (R03968, EC 4.2.1.33). Catalysed by 3-isopropylmalate/(R)-2-methylmalate dehydratase large subunit: Tthe_0015; 3-isopropylmalate/(R)-2-methylmalate dehydratase small subunit: Tthe_0016. Then: (2R,3S)-3-Isopropylmalate <=> 2-Isopropylmaleate + H2O (R04001, EC 4.2.1.33). Catalysed by 3-isopropylmalate/(R)-2-methylmalate dehydratase large subunit: Tthe_0015; 3-isopropylmalate/(R)-2-methylmalate dehydratase small subunit: Tthe_0016.
3) (2R,3S)-3-Isopropylmalate => 4-Methyl-2-oxopentanoate. (2R,3S)-3-Isopropylmalate + NAD+ <=> (2S)-2-Isopropyl-3-oxosuccinate + NADH + H+ (R04426, EC 1.1.1.85). Catalysed by 3-isopropylmalate dehydrogenase: Tthe_0017. Then: 4-Methyl-2-oxopentanoate + CO2 <=> (2S)-2-Isopropyl-3-oxosuccinate (R01652). Non-enzymatic.

## Cysteine biosynthesis, serine => cysteine (module M00021, complete in this genome)
1) L-Serine <=> O-Acetyl-L-serine. L-Serine + Acetyl-CoA <=> O-Acetyl-L-serine + CoA (R00586, EC 2.3.1.30). Catalysed by serine O-acetyltransferase: Tthe_0410.
2) O-Acetyl-L-serine + Hydrogen sulfide <=> L-Cysteine. O-Acetyl-L-serine + Hydrogen sulfide <=> L-Cysteine + Acetate (R00897, EC 2.5.1.47). Catalysed by cysteine synthase: Tthe_0717, Tthe_0723.

## Riboflavin biosynthesis, plants and bacteria, GTP => riboflavin/FMN/FAD (module M00125, partly present)
1) GTP <=> 2,5-Diamino-6-(5-phospho-D-ribosylamino)pyrimidin-4(3H)-one. GTP + 4 H2O <=> Formate + 2,5-Diamino-6-(5-phospho-D-ribosylamino)pyrimidin-4(3H)-one + 2 Orthophosphate (R00425, EC 3.5.4.25). Catalysed by 3,4-dihydroxy 2-butanone 4-phosphate synthase / GTP cyclohydrolase II: Tthe_0022.
2) 2,5-Diamino-6-(5-phospho-D-ribosylamino)pyrimidin-4(3H)-one <=> 5-Amino-6-(5'-phosphoribosylamino)uracil. 2,5-Diamino-6-(5-phospho-D-ribosylamino)pyrimidin-4(3H)-one + H2O <=> 5-Amino-6-(5'-phosphoribosylamino)uracil + Ammonia (R03459, EC 3.5.4.26). Catalysed by diaminohydroxyphosphoribosylaminopyrimidine deaminase / 5-amino-6-(5-phosphoribosylamino)uracil reductase: Tthe_0020.
3) 5-Amino-6-(5'-phosphoribosylamino)uracil <=> 5-Amino-6-(5'-phospho-D-ribitylamino)uracil. 5-Amino-6-(5'-phospho-D-ribitylamino)uracil + NADP+ <=> 5-Amino-6-(5'-phosphoribosylamino)uracil + NADPH + H+ (R03458, EC 1.1.1.193). Catalysed by diaminohydroxyphosphoribosylaminopyrimidine deaminase / 5-amino-6-(5-phosphoribosylamino)uracil reductase: Tthe_0020.
4) 5-Amino-6-(5'-phospho-D-ribitylamino)uracil <=> 5-Amino-6-(1-D-ribitylamino)uracil. Reaction R07280. No gene is listed for this step.
5) New starting compound: D-Ribulose 5-phosphate <=> L-3,4-Dihydroxybutan-2-one 4-phosphate. D-Ribulose 5-phosphate <=> L-3,4-Dihydroxybutan-2-one 4-phosphate + Formate (R07281, EC 4.1.99.12). Catalysed by 3,4-dihydroxy 2-butanone 4-phosphate synthase / GTP cyclohydrolase II: Tthe_0022.
6) 5-Amino-6-(1-D-ribitylamino)uracil + L-3,4-Dihydroxybutan-2-one 4-phosphate <=> 6,7-Dimethyl-8-(D-ribityl)lumazine. 5-Amino-6-(1-D-ribitylamino)uracil + L-3,4-Dihydroxybutan-2-one 4-phosphate <=> 6,7-Dimethyl-8-(D-ribityl)lumazine + 2 H2O + Orthophosphate (R04457, EC 2.5.1.78). Catalysed by 6,7-dimethyl-8-ribityllumazine synthase: Tthe_0023.
7) 6,7-Dimethyl-8-(D-ribityl)lumazine <=> Riboflavin. 2 6,7-Dimethyl-8-(D-ribityl)lumazine <=> Riboflavin + 5-Amino-6-(1-D-ribitylamino)uracil (R00066, EC 2.5.1.9). Catalysed by riboflavin synthase: Tthe_0021.
8) Riboflavin <=> FMN. ATP + Riboflavin <=> ADP + FMN (R00549, EC 2.7.1.26). Catalysed by riboflavin kinase / FMN adenylyltransferase: Tthe_1405.
9) FMN <=> FAD. ATP + FMN <=> Diphosphate + FAD (R00161, EC 2.7.7.2). Catalysed by riboflavin kinase / FMN adenylyltransferase: Tthe_1405.

## C5 isoprenoid biosynthesis, non-mevalonate pathway (module M00096, partly present)
1) D-Glyceraldehyde 3-phosphate + Pyruvate <=> 1-Deoxy-D-xylulose 5-phosphate. Pyruvate + D-Glyceraldehyde 3-phosphate <=> 1-Deoxy-D-xylulose 5-phosphate + CO2 (R05636, EC 2.2.1.7). Catalysed by 1-deoxy-D-xylulose-5-phosphate synthase: Tthe_1314.
2) 1-Deoxy-D-xylulose 5-phosphate <=> 2-C-Methyl-D-erythritol 4-phosphate. 2-C-Methyl-D-erythritol 4-phosphate + NADP+ <=> 1-Deoxy-D-xylulose 5-phosphate + NADPH + H+ (R05688, EC 1.1.1.267). Catalysed by 1-deoxy-D-xylulose-5-phosphate reductoisomerase: Tthe_1418.
3) 2-C-Methyl-D-erythritol 4-phosphate <=> 4-(Cytidine 5'-diphospho)-2-C-methyl-D-erythritol. 2-C-Methyl-D-erythritol 4-phosphate + CTP <=> 4-(Cytidine 5'-diphospho)-2-C-methyl-D-erythritol + Diphosphate (R05633, EC 2.7.7.60). Catalysed by 2-C-methyl-D-erythritol 4-phosphate cytidylyltransferase: Tthe_0404.
4) 4-(Cytidine 5'-diphospho)-2-C-methyl-D-erythritol <=> 2-Phospho-4-(cytidine 5'-diphospho)-2-C-methyl-D-erythritol. 4-(Cytidine 5'-diphospho)-2-C-methyl-D-erythritol + ATP <=> 2-Phospho-4-(cytidine 5'-diphospho)-2-C-methyl-D-erythritol + ADP (R05634, EC 2.7.1.148). Catalysed by 4-diphosphocytidyl-2-C-methyl-D-erythritol kinase: Tthe_0207.
5) 2-Phospho-4-(cytidine 5'-diphospho)-2-C-methyl-D-erythritol <=> 2-C-Methyl-D-erythritol 2,4-cyclodiphosphate. 2-Phospho-4-(cytidine 5'-diphospho)-2-C-methyl-D-erythritol <=> 2-C-Methyl-D-erythritol 2,4-cyclodiphosphate + CMP (R05637, EC 4.6.1.12). Catalysed by 2-C-methyl-D-erythritol 2,4-cyclodiphosphate synthase: Tthe_0406.
6) 2-C-Methyl-D-erythritol 2,4-cyclodiphosphate <=> 1-Hydroxy-2-methyl-2-butenyl 4-diphosphate. 2-C-Methyl-D-erythritol 2,4-cyclodiphosphate + 2 Reduced ferredoxin <=> 1-Hydroxy-2-methyl-2-butenyl 4-diphosphate + H2O + 2 Oxidized ferredoxin (R08689, EC 1.17.7.1). Catalysed by (E)-4-hydroxy-3-methylbut-2-enyl-diphosphate synthase: Tthe_1416. Alternatively: 1-Hydroxy-2-methyl-2-butenyl 4-diphosphate + H2O + Oxidized flavodoxin <=> 2-C-Methyl-D-erythritol 2,4-cyclodiphosphate + Reduced flavodoxin (R10859, EC 1.17.7.3). Catalysed by (E)-4-hydroxy-3-methylbut-2-enyl-diphosphate synthase: Tthe_1416.
7) 1-Hydroxy-2-methyl-2-butenyl 4-diphosphate <=> Isopentenyl diphosphate. 1-Hydroxy-2-methyl-2-butenyl 4-diphosphate + 2 Reduced ferredoxin + 2 H+ <=> Isopentenyl diphosphate + 2 Oxidized ferredoxin + H2O (R05884, EC 1.17.7.4). Catalysed by 4-hydroxy-3-methylbut-2-en-1-yl diphosphate reductase: Tthe_1362.
8) Isopentenyl diphosphate <=> Dimethylallyl diphosphate. Reaction R01123. No gene is listed for this step.

## Lysine biosynthesis, DAP aminotransferase pathway, aspartate => lysine (module M00527, partly present)
1) L-Aspartate <=> 4-Phospho-L-aspartate. Reaction R00480 (Tthe_1398), as in step 1 of module M00018.
2) 4-Phospho-L-aspartate <=> L-Aspartate 4-semialdehyde. Reaction R02291 (Tthe_1061), as in step 2 of module M00018.
3) L-Aspartate 4-semialdehyde <=> (2S,4S)-4-Hydroxy-2,3,4,5-tetrahydrodipicolinate. L-Aspartate 4-semialdehyde + Pyruvate <=> (2S,4S)-4-Hydroxy-2,3,4,5-tetrahydrodipicolinate + H2O (R10147, EC 4.3.3.7). Catalysed by 4-hydroxy-tetrahydrodipicolinate synthase: Tthe_0167, Tthe_1060.
4) (2S,4S)-4-Hydroxy-2,3,4,5-tetrahydrodipicolinate <=> 2,3,4,5-Tetrahydrodipicolinate. 2,3,4,5-Tetrahydrodipicolinate + NAD+ + H2O <=> (2S,4S)-4-Hydroxy-2,3,4,5-tetrahydrodipicolinate + NADH + H+ (R04198, EC 1.17.1.8). Catalysed by 4-hydroxy-tetrahydrodipicolinate reductase: Tthe_1059. Alternatively: 2,3,4,5-Tetrahydrodipicolinate + NADP+ + H2O <=> (2S,4S)-4-Hydroxy-2,3,4,5-tetrahydrodipicolinate + NADPH + H+ (R04199, EC 1.17.1.8). Catalysed by 4-hydroxy-tetrahydrodipicolinate reductase: Tthe_1059.
5) 2,3,4,5-Tetrahydrodipicolinate <=> LL-2,6-Diaminoheptanedioate. Reaction R07613. No gene is listed for this step.
6) LL-2,6-Diaminoheptanedioate <=> meso-2,6-Diaminoheptanedioate (R02735, EC 5.1.1.7). Catalysed by diaminopimelate epimerase: Tthe_1534.
7) meso-2,6-Diaminoheptanedioate <=> L-Lysine. meso-2,6-Diaminoheptanedioate <=> L-Lysine + CO2 (R00451, EC 4.1.1.20). Catalysed by diaminopimelate decarboxylase: Tthe_0610.

## Siroheme biosynthesis, glutamyl-tRNA => siroheme (module M00846, partly present)
1) L-Glutamyl-tRNA(Glu) <=> (S)-4-Amino-5-oxopentanoate. L-Glutamyl-tRNA(Glu) + NADPH + H+ <=> (S)-4-Amino-5-oxopentanoate + tRNA(Glu) + NADP+ (R04109, EC 1.2.1.70). Catalysed by glutamyl-tRNA reductase: Tthe_1600.
2) (S)-4-Amino-5-oxopentanoate <=> 5-Aminolevulinate. 5-Aminolevulinate <=> (S)-4-Amino-5-oxopentanoate (R02272, EC 5.4.3.8). Catalysed by glutamate-1-semialdehyde 2,1-aminomutase: Tthe_1597.
3) 5-Aminolevulinate <=> Porphobilinogen. 2 5-Aminolevulinate <=> Porphobilinogen + 2 H2O (R00036, EC 4.2.1.24). Catalysed by porphobilinogen synthase: Tthe_1595.
4) Porphobilinogen <=> Hydroxymethylbilane. 4 Porphobilinogen + H2O <=> Hydroxymethylbilane + 4 Ammonia (R00084, EC 2.5.1.61). Catalysed by hydroxymethylbilane synthase: Tthe_1599.
5) Hydroxymethylbilane <=> Uroporphyrinogen III. Hydroxymethylbilane <=> Uroporphyrinogen III + H2O (R03165, EC 4.2.1.75). Catalysed by uroporphyrinogen III methyltransferase / synthase: Tthe_1598.
6) Uroporphyrinogen III <=> Precorrin 2. 2 S-Adenosyl-L-methionine + Uroporphyrinogen III <=> 2 S-Adenosyl-L-homocysteine + Precorrin 2 (R03194, EC 2.1.1.107). Catalysed by uroporphyrinogen III methyltransferase / synthase: Tthe_1598.
7) Precorrin 2 <=> Sirohydrochlorin. Precorrin 2 + NAD+ <=> Sirohydrochlorin + NADH + H+ (R03947, EC 1.3.1.76). Catalysed by precorrin-2 dehydrogenase: Tthe_1596.
8) Sirohydrochlorin <=> Siroheme. Reaction R02864. No gene is listed for this step.

## Ornithine-ammonia cycle (module M00978, partly present)
1) Ammonia <=> L-Glutamine. ATP + L-Glutamate + Ammonia <=> ADP + Orthophosphate + L-Glutamine (R00253, EC 6.3.1.2). Catalysed by glutamine synthetase: Tthe_1064, Tthe_1211.
2) L-Glutamine <=> Carbamoyl phosphate. 2 ATP + L-Glutamine + HCO3- + H2O <=> 2 ADP + Orthophosphate + L-Glutamate + Carbamoyl phosphate (R00575, EC 6.3.5.5). Catalysed by carbamoyl-phosphate synthase large subunit: Tthe_0245; carbamoyl-phosphate synthase small subunit: Tthe_0244.
3) Carbamoyl phosphate <=> L-Citrulline. Carbamoyl phosphate + L-Ornithine <=> Orthophosphate + L-Citrulline (R01398, EC 2.1.3.3). Catalysed by ornithine carbamoyltransferase: Tthe_2161.
4) L-Citrulline <=> N-(L-Arginino)succinate. ATP + L-Citrulline + L-Aspartate <=> AMP + Diphosphate + N-(L-Arginino)succinate (R01954, EC 6.3.4.5). Catalysed by argininosuccinate synthase: Tthe_0246.
5) N-(L-Arginino)succinate <=> L-Arginine. N-(L-Arginino)succinate <=> Fumarate + L-Arginine (R01086, EC 4.3.2.1). Catalysed by argininosuccinate lyase: Tthe_0247.
6) L-Arginine <=> CO2 + Ammonia. Reaction R13308. No gene is listed for this step.

## Pantothenate biosynthesis, valine/L-aspartate => pantothenate (module M00119, partly present)
1) L-Valine <=> 3-Methyl-2-oxobutanoic acid. Reaction R01214 (Tthe_1160), as in step 5 of module M00019.
2) 3-Methyl-2-oxobutanoic acid <=> 2-Dehydropantoate. 5,10-Methylenetetrahydrofolate + 3-Methyl-2-oxobutanoic acid + H2O <=> Tetrahydrofolate + 2-Dehydropantoate (R01226, EC 2.1.2.11). Catalysed by 3-methyl-2-oxobutanoate hydroxymethyltransferase: Tthe_2222.
3) 2-Dehydropantoate <=> (R)-Pantoate. Reaction R02472. No gene is listed for this step.
4) New starting compound: L-Aspartate <=> beta-Alanine. L-Aspartate <=> beta-Alanine + CO2 (R00489, EC 4.1.1.11). Catalysed by aspartate 1-decarboxylase: Tthe_2224.
5) (R)-Pantoate + beta-Alanine <=> Pantothenate. ATP + (R)-Pantoate + beta-Alanine <=> AMP + Diphosphate + Pantothenate (R02473, EC 6.3.2.1). Catalysed by pantoate--beta-alanine ligase: Tthe_2223.

## Phenylalanine biosynthesis, chorismate => phenylpyruvate => phenylalanine (module M00024, partly present)
1) Chorismate <=> Prephenate (R01715, EC 5.4.99.5). Catalysed by chorismate mutase: Tthe_2600.
2) Prephenate <=> Phenylpyruvate. Prephenate <=> Phenylpyruvate + H2O + CO2 (R01373, EC 4.2.1.51). Catalysed by prephenate dehydratase: Tthe_1632.
3) Phenylpyruvate <=> L-Phenylalanine. L-Phenylalanine + 2-Oxoglutarate <=> Phenylpyruvate + L-Glutamate (R00694, EC 2.6.1.1, 2.6.1.9). Catalysed by aspartate aminotransferase: Tthe_1380; histidinol-phosphate aminotransferase: Tthe_0561.

## C10-C20 isoprenoid biosynthesis, bacteria (module M00364, partly present)
1) Dimethylallyl diphosphate + Isopentenyl diphosphate <=> Geranyl diphosphate. Dimethylallyl diphosphate + Isopentenyl diphosphate <=> Diphosphate + Geranyl diphosphate (R01658, EC 2.5.1.1). Catalysed by geranylgeranyl diphosphate synthase, type II: Tthe_1312.
2) Geranyl diphosphate + Isopentenyl diphosphate <=> trans,trans-Farnesyl diphosphate. Geranyl diphosphate + Isopentenyl diphosphate <=> Diphosphate + trans,trans-Farnesyl diphosphate (R02003, EC 2.5.1.10). Catalysed by geranylgeranyl diphosphate synthase, type II: Tthe_1312.
3) trans,trans-Farnesyl diphosphate + Isopentenyl diphosphate <=> Geranylgeranyl diphosphate. trans,trans-Farnesyl diphosphate + Isopentenyl diphosphate <=> Diphosphate + Geranylgeranyl diphosphate (R02061, EC 2.5.1.29). Catalysed by geranylgeranyl diphosphate synthase, type II: Tthe_1312.

## Further reactions
Acetyl-CoA <=> Acetoacetyl-CoA. 2 Acetyl-CoA <=> CoA + Acetoacetyl-CoA (R00238, EC 2.3.1.9). Catalysed by acetyl-CoA C-acetyltransferase: Tthe_1656.
trans-Anhydromevalonate 5-phosphate <=> Isopentenyl phosphate. trans-Anhydromevalonate 5-phosphate <=> Isopentenyl phosphate + CO2 (R12895, EC 4.1.1.126). Catalysed by flavin prenyltransferase: Tthe_0688.
L-Glutamate <=> L-Glutamyl-tRNA(Glu). tRNA(Glu) + L-Glutamate + ATP <=> L-Glutamyl-tRNA(Glu) + Diphosphate + AMP (R05578, EC 6.1.1.17). Catalysed by glutamyl-tRNA synthetase: Tthe_1153.
Glycine <=> L-Serine. 5,10-Methylenetetrahydrofolate + Glycine + H2O <=> Tetrahydrofolate + L-Serine (R00945, EC 2.1.2.1). Catalysed by glycine hydroxymethyltransferase: Tthe_0569.
Glycine <=> Ammonia. Glycine + Tetrahydrofolate + NAD+ <=> 5,10-Methylenetetrahydrofolate + Ammonia + CO2 + NADH + H+ (R01221, EC 1.4.1.27). Catalysed by glycine cleavage system P protein (glycine dehydrogenase) subunit 1: Tthe_1952; glycine cleavage system P protein (glycine dehydrogenase) subunit 2: Tthe_1953; dihydrolipoyl dehydrogenase: Tthe_1955; glycine cleavage system T protein (aminomethyltransferase): Tthe_1950; glycine cleavage system H protein: Tthe_1951.
1,4-Dihydroxy-2-naphthoate + all-trans-Polyprenyl diphosphate <=> Demethylmenaquinol. all-trans-Polyprenyl diphosphate + 1,4-Dihydroxy-2-naphthoate <=> Demethylmenaquinol + Diphosphate + CO2 (R10757, EC 2.5.1.74). Catalysed by 1,4-dihydroxy-2-naphthoate polyprenyltransferase: Tthe_0341.
4-Hydroxy-3-polyprenylbenzoate <=> 2-Polyprenylphenol. 2-Polyprenylphenol + CO2 <=> 4-Hydroxy-3-polyprenylbenzoate (R04985, EC 4.1.1.98). Catalysed by flavin prenyltransferase: Tthe_0688.
D-Fructose 6-phosphate <=> D-Mannose 6-phosphate. D-Mannose 6-phosphate <=> D-Fructose 6-phosphate (R00772, EC 5.3.1.8). Catalysed by mannose-6-phosphate isomerase: Tthe_2007.
D-Mannose 6-phosphate <=> D-Mannose 1-phosphate (R01818, EC 5.4.2.8). Catalysed by phosphomannomutase / phosphoglucomutase: Tthe_1016; mannose-1-phosphate guanylyltransferase / phosphomannomutase: Tthe_0572.
D-Mannose 1-phosphate <=> GDP-mannose. GTP + D-Mannose 1-phosphate <=> Diphosphate + GDP-mannose (R00885, EC 2.7.7.13). Catalysed by mannose-1-phosphate guanylyltransferase: Tthe_0062; mannose-1-phosphate guanylyltransferase: Tthe_0925; mannose-1-phosphate guanylyltransferase / phosphomannomutase: Tthe_0572.
Anthraniloyl-CoA <=> 2-Methylquinolin-4-ol. Anthraniloyl-CoA + 2 Malonyl-CoA <=> 2-Methylquinolin-4-ol + 3 CO2 + 3 CoA (R12049, EC 2.3.1.-). Catalysed by acyl carrier protein: Tthe_1492.
Indoleglycerol phosphate <=> Indole. Indoleglycerol phosphate <=> Indole + D-Glyceraldehyde 3-phosphate (R02340, EC 4.2.1.20). Catalysed by tryptophan synthase alpha chain: Tthe_1231; tryptophan synthase beta chain: Tthe_1230.
L-Methionine <=> S-Adenosyl-L-methionine. Orthophosphate + Diphosphate + S-Adenosyl-L-methionine <=> ATP + L-Methionine + H2O (R00177, EC 2.5.1.6). Catalysed by S-adenosylmethionine synthetase: Tthe_2203.
Citrate <=> cis-Aconitate. Citrate <=> cis-Aconitate + H2O (R01325, EC 4.2.1.3). Catalysed by aconitate hydratase: Tthe_2228.
cis-Aconitate <=> Isocitrate. Isocitrate <=> cis-Aconitate + H2O (R01900, EC 4.2.1.3). Catalysed by aconitate hydratase: Tthe_2228.
L-Arogenate <=> L-Phenylalanine. L-Arogenate <=> L-Phenylalanine + H2O + CO2 (R00691, EC 4.2.1.51). Catalysed by prephenate dehydratase: Tthe_1632.
trans,trans-Farnesyl diphosphate <=> di-trans,poly-cis-Undecaprenyl diphosphate. trans,trans-Farnesyl diphosphate + 8 Isopentenyl diphosphate <=> di-trans,poly-cis-Undecaprenyl diphosphate + 8 Diphosphate (R06447, EC 2.5.1.31). Catalysed by undecaprenyl diphosphate synthase: Tthe_1252, Tthe_1420.
